Arginine and proline metabolism in Campylobacter jejuni subsp jejuni CG8421
Subsystem of AGORA2 Campylobacter jejuni subsp jejuni CG8421, a genome-scale metabolic model of Campylobacter jejuni subsp jejuni CG8421, version 2.01. It holds 28 reactions and 31 genes.

- 1-Pyrroline-4-hydroxy-2-carboxylate + H2O + H+ <=> 2,5-Dioxopentanoate + Ammonium in the cytosol. 1-Pyrroline-4-hydroxy-2-carboxylate aminohydrolase (decyclizing) (EC 3.5.4.22), encoded by CJ8421_RS08030. MetaNetX MNXR93752.
- 5-Deoxyadenosine + H2O => 5-deoxyribose + Adenine in the cytosol. 5-deoxyadenosine nuclosidase, no gene assigned.
- N-acetyl-L-glutamate(2-) + ATP => N-acetyl-L-gamma-glutamyl phosphate(3-) + ADP in the cytosol. acetylglutamate kinase (EC 2.7.2.8), encoded by 478547.3.1439.peg. MetaNetX MNXR382.
- N(2)-acetyl-L-ornithine + Carbamoyl phosphate => N-Acetyl-L-citrulline + phosphate in the cytosol. N-acetylornithine carbamoyltransferase (EC 2.1.3.9), encoded by WP_002858974.1 or CJ8421_RS08145. MetaNetX MNXR8742.
- N(2)-acetyl-L-ornithine + 2-Oxoglutarate <=> 2-acetamido-5-oxopentanoate + L-glutamate in the cytosol. acetylornithine transaminase (EC 2.6.1.11), encoded by 478547.3.1440_7.peg. MetaNetX MNXR30610.
- ATP + L-glutamate => ADP + L-Glutamate 5-phosphate in the cytosol. glutamate 5-kinase (EC 2.7.2.11), encoded by 478547.3.1350.peg. MetaNetX MNXR32778.
- L-Glutamate 5-phosphate + H+ + NADPH <=> L-Glutamate 5-semialdehyde + NADP+ + phosphate in the cytosol. Glutamate-5-semialdehyde dehydrogenase, reversible (EC 1.2.1.41), encoded by 478547.3.118.peg. MetaNetX MNXR2454.
- S-Adenosyl-L-methionine + H+ => S-Adenosylmethioninamine + CO2 in the cytosol. Adenosylmethionine Decarboxylase (EC 4.1.1.50), no gene assigned. Rhea 15984; KEGG R00178; MetaNetX MNXR95455.
- Allophanate + H2O + 3 H+ => 2 CO2 + 2 Ammonium in the cytosol. allophanate hydrolase (EC 3.5.1.54), encoded by (WP_002858255.1 or WP_002860677.1) or (CJ8421_RS07610 and CJ8421_RS07605). MetaNetX MNXR81667.
- 4-Guanidinobutanamide + H2O => 4-Guanidinobutanoate + Ammonium in the cytosol. amidase (EC 3.5.1.4), encoded by CJ8421_RS04695. MetaNetX MNXR81677.
- 4-Aminobutanoate + L-arginine <=> 4-Guanidinobutanoate + Ornithine in the cytosol. L-Arginine:glycine amidinotransferase, encoded by CJ8421_RS01365 or WP_002860327.1.
- H2O + 2-Phenylacetamide => Ammonium + phenylacetate in the cytosol. amidase (EC 3.5.1.4), encoded by CJ8421_RS04695. MetaNetX MNXR81678.
- Acetamide + H2O => Acetate + Ammonium in the cytosol. amidase (EC 3.5.1.4), encoded by CJ8421_RS04695. MetaNetX MNXR81680.
- Acrylamide + H2O => acrylate + Ammonium in the cytosol. amidase (EC 3.5.1.4), encoded by CJ8421_RS04695. MetaNetX MNXR81681.
- L-arginine + H+ => agmatinium(2+) + CO2 in the cytosol. arginine decarboxylase (EC 4.1.1.19), encoded by WP_010891885.1 or CJ8421_RS03725. MetaNetX MNXR778.
- agmatinium(2+) + H2O => N-Carbamoylputrescine + Ammonium in the cytosol. Agmantine deiminase (EC 3.5.3.12), encoded by CJ8421_RS04705. MetaNetX MNXR81576.
- creatinine + H2O + H+ <=> N-Methylhydantoin + Ammonium in the cytosol. Creatinine iminohydrolase, encoded by CJ8421_RS02795 or WP_002855920.1 or CJ8421_RS04940.
- 2-Oxoglutarate + erythro-4-hydroxy-L-glutamate(1-) => 4-hydroxy-2-oxoglutarate(2-) + L-glutamate in the cytosol. L-Erythro-4-Hydroxyglutamate:2-Oxoglutarate Aminotransferase (EC 2.6.1.1), encoded by CJ8421_RS03715 or CJ8421_RS00770 or WP_002854656.1 or WP_002860745.1. MetaNetX MNXR33771.
- gamma-glutamyl-gamma-butyraldehyde + H2O + NADP+ <=> gamma-glutamyl-gamma aminobutyric acid + 2 H+ + NADPH in the cytosol. gamma-glutamyl-gamma aminobutyric acid dehydrogenase (EC 1.2.1.-), encoded by WP_002860167.1 or CJ8421_RS05080. MetaNetX MNXR2598.
- gamma-glutamyl-gamma-butyraldehyde + H2O + NAD+ <=> gamma-glutamyl-gamma aminobutyric acid + 2 H+ + NADH in the cytosol. Gamma-glutamyl-gamma aminobutyric acid dehydrogenase, NAD (EC 1.2.1.-), encoded by WP_002860167.1 or CJ8421_RS05080. MetaNetX MNXR85589.
- ATP + Reduced glutathione + Spermidine => ADP + Glutathionylspermidine + H+ + phosphate in the cytosol. Glutathionylspermidine synthetase (EC 6.3.1.8), encoded by WP_002860287.1. MetaNetX MNXR2823.
- 5-Methylthioadenosine + H2O => 5-Methylthio-D-ribose + Adenine in the cytosol. methylthioadenosine nucleosidase (EC 3.2.2.16), no gene assigned. MetaNetX MNXR3638.
- NADP+ + L-proline <=> 1-Pyrroline-5-carboxylate + 2 H+ + NADPH in the cytosol. L-ProlineNADP+ 5-oxidoreductase (EC 1.5.1.2), encoded by WP_002860192.1 or CJ8421_RS05340. MetaNetX MNXR7299.
- NAD+ + L-proline => 1-Pyrroline-5-carboxylate + 2 H+ + NADH in the cytosol. L-ProlineNAD+ 5-Oxidoreductase (EC 1.5.1.2, 1.5.99.8), encoded by CJ8421_RS05340 or WP_002860192.1. Rhea 14108; KEGG R01248; MetaNetX MNXR102303.
- FAD + L-proline => 1-Pyrroline-5-carboxylate + FADH2 + H+ in the cytosol. Proline Dehydrogenase (EC 1.5.-.-, 1.5.99.8), encoded by CJ8421_RS07420. KEGG R10507; MetaNetX MNXR103187.
- trans-4-hydroxy-L-proline + FAD <=> L-1-Pyrroline-3-hydroxy-5-carboxylate + FADH2 + H+ in the cytosol. Proline dehydrogenase (trans-4-Hydroxy-L-proline) (EC 1.5.99.8), encoded by CJ8421_RS07420. MetaNetX MNXR85051.
- Putrescine + Spermidine <=> trimethylenediaminium + Homospermidine in the cytosol. Spermidine:putrescine 4-aminobutyltransferase, encoded by WP_002859718.1.
- H2O + 2 H+ + Urea => CO2 + 2 Ammonium in the cytosol. urease (EC 3.5.1.5), encoded by CJ8421_RS04695. MetaNetX MNXR84402.

Genes: CJ8421_RS08030, 478547.3.1439.peg, WP_002858974.1, CJ8421_RS08145, 478547.3.1440_7.peg, CJ8421_RS04705, WP_002858255.1, WP_002860677.1, CJ8421_RS07610, CJ8421_RS07605, CJ8421_RS04695, CJ8421_RS01365, WP_002860327.1, WP_010891885.1, CJ8421_RS03725, CJ8421_RS02795, WP_002855920.1, CJ8421_RS04940, CJ8421_RS03715, CJ8421_RS00770, WP_002854656.1, WP_002860745.1, 478547.3.118.peg, WP_002860167.1, CJ8421_RS05080, 478547.3.1350.peg, WP_002860287.1, WP_002860192.1, CJ8421_RS05340, CJ8421_RS07420, WP_002859718.1